One subsystem of filtered-Reactions.tbl (DriesClose/Validation-PaRMMoSaHN), a genome-scale metabolic model of an organism or community that the file does not name: 7 reactions and 3 genes.

reaction | equation | compartment | EC | gene rule | PMID
pyruvate:pyruvate acetaldehydetransferase (decarboxylating) | H+ + 2 Pyruvate -> CO2 + ALCTT | cytosol | 2.2.1.6, 4.1.3.18 | HFBJIN_01280 or HFBJIN_13655 or HFBJIN_14845 | -
2-Acetolactate pyruvate-lyase (carboxylating) | ALCTT + TPP <-> Pyruvate + 2-Hydroxyethyl-ThPP | cytosol | 2.2.1.6, 4.1.3.18 | HFBJIN_01280 or HFBJIN_13655 or HFBJIN_14845 | -
pyruvate:thiamin diphosphate acetaldehydetransferase (decarboxylating) | H+ + Pyruvate + TPP -> CO2 + 2-Hydroxyethyl-ThPP | cytosol | 2.2.1.6, 4.1.3.18 | HFBJIN_01280 or HFBJIN_13655 or HFBJIN_14845 | -
(S)-2-Aceto-2-hydroxybutanoate pyruvate-lyase (carboxylating) | 2-Hydroxyethyl-ThPP + 2-Oxobutyrate <-> TPP + 2-Aceto-2-hydroxybutanoate | cytosol | 2.2.1.6, 4.1.3.18 | HFBJIN_01280 or HFBJIN_13655 or HFBJIN_14845 | -
(S)-2-Acetolactate pyruvate-lyase (carboxylating) | TPP + (2S)-2-hydroxy-2-methyl-3-oxobutanoate <-> Pyruvate + 2-Hydroxyethyl-ThPP | cytosol | 2.2.1.6, 4.1.3.18 | HFBJIN_01280 or HFBJIN_13655 or HFBJIN_14845 | -
pyruvate:2-oxobutanoate acetaldehydetransferase (decarboxylating) | H+ + Pyruvate + 2-Oxobutyrate -> CO2 + 2-Aceto-2-hydroxybutanoate | cytosol | 2.2.1.6, 4.1.3.18 | HFBJIN_01280 or HFBJIN_13655 or HFBJIN_14845 | -
pyruvate:pyruvate acetaldehydetransferase (decarboxylating) | H+ + 2 Pyruvate -> CO2 + (2S)-2-hydroxy-2-methyl-3-oxobutanoate | cytosol | 2.2.1.6, 4.1.3.18 | HFBJIN_01280 or HFBJIN_13655 or HFBJIN_14845 | -

Genes: HFBJIN_01280, HFBJIN_13655, HFBJIN_14845

Subsystem: pyruvate fermentation to (R)-acetoin II